Streptomycin biosynthesis in Pseudomonas aeruginosa PAO1
Subsystem of iPAE1146_1 (CMMrB/MetabolicNetworkCCBH4851), a genome-scale metabolic model of Pseudomonas aeruginosa PAO1. It holds 3 reactions and 3 genes.

1. dTDP-4-dehydrorhamnose reductase, EC 1.1.1.133
   NADP + dTDP-rhamnose ⇌ H+ + NADPH + dTDP-4-oxo-L-rhamnose  (cytoplasm)
   Genes: rmlD [PA5162]

2. dTDP-4-dehydrorhamnose 3,5-epimerase, EC 5.1.3.13
   dTDP-4-oxo-6-deoxy-D-glucose ⇌ dTDP-4-oxo-L-rhamnose  (cytoplasm)
   Genes: rmlC [PA5164]

3. dTDPglucose 4,6-dehydratase, EC 4.2.1.46
   dTDPglucose → H2O + dTDP-4-oxo-6-deoxy-D-glucose  (cytoplasm)
   Genes: rmlB [PA5161]